Alcanivorax-pacificus (paromita98/RECONSTRUCTION-OF-GENOME-SCALE-METABOLIC-MODEL): NAD phosphorylation and transhydrogenation
Organism: Isoalcanivorax pacificus
8 reactions and 3 genes.

- ATP + NAD → H+ + ADP + NADP in the cytosol. ATP:NAD+ 2'-phosphotransferase (EC 2.7.1.23), encoded by NZ_CP004387_1_2278804_2277947. KEGG R00104; MetaNetX MNXR101882.
- NADH [cytosol] + NADP [cytosol] + 2 H+ [extracellular space] → 2 H+ [cytosol] + NAD [cytosol] + NADPH [cytosol]. NAD(P) transhydrogenase (periplasm) (EC 7.1.1.1, 1.6.1.5), encoded by NZ_CP004387_1_2042121_2040784 and NZ_CP004387_1_2043608_2042487.
- NAD + GTP → H+ + NADP + GDP in the cytosol. NAD kinase (GTP) (EC 2.7.1.23), encoded by NZ_CP004387_1_2278804_2277947.
- NAD + dATP → H+ + NADP + dADP in the cytosol. NAD kinase (dATP) (EC 2.7.1.23), encoded by NZ_CP004387_1_2278804_2277947.
- NAD + dGTP → H+ + NADP + dGDP in the cytosol. NAD kinase (dGTP) (EC 2.7.1.23), encoded by NZ_CP004387_1_2278804_2277947.
- NAD + dCTP → H+ + NADP + dCDP in the cytosol. NAD kinase (dCTP) (EC 2.7.1.23), encoded by NZ_CP004387_1_2278804_2277947.
- NAD + TTP → H+ + NADP + dTDP in the cytosol. NAD kinase (dTTP) (EC 2.7.1.23), encoded by NZ_CP004387_1_2278804_2277947.
- NADH [cytosol] + NADP [cytosol] + H+ [extracellular space] → H+ [cytosol] + NAD [cytosol] + NADPH [cytosol]. TRANS-RXN0-277.cp (EC 7.1.1.1, 1.6.1.5), encoded by NZ_CP004387_1_2042121_2040784 and NZ_CP004387_1_2043608_2042487.